A KEGG organism pathway
Organism: Vibrio cholerae O1 IEC224 (Prokaryotes > Bacteria > other Gammaproteobacteria > Vibrio)
Derived from the reference map by orthology, which does not show that the pathway is active here.

Reaction sequence 1:
(1) D-Fructose 6-phosphate => D-Glucosamine 6-phosphate. L-Glutamine + D-Fructose 6-phosphate <=> L-Glutamate + D-Glucosamine 6-phosphate (R00768, EC 2.6.1.16). Catalysed by glutamine---fructose-6-phosphate transaminase (isomerizing): O3Y_02270.
(2) D-Glucosamine 6-phosphate <=> alpha-D-Glucosamine 1-phosphate. alpha-D-Glucosamine 1-phosphate <=> D-Glucosamine 6-phosphate (R02060, EC 5.4.2.10). Catalysed by phosphoglucosamine mutase: glmM (O3Y_02980).
(3) alpha-D-Glucosamine 1-phosphate => N-Acetyl-alpha-D-glucosamine 1-phosphate. Acetyl-CoA + alpha-D-Glucosamine 1-phosphate <=> CoA + N-Acetyl-alpha-D-glucosamine 1-phosphate (R05332, EC 2.3.1.157). Catalysed by bifunctional UDP-N-acetylglucosamine pyrophosphorylase / glucosamine-1-phosphate N-acetyltransferase: glmU (O3Y_13205).
(4) N-Acetyl-alpha-D-glucosamine 1-phosphate => UDP-N-acetyl-alpha-D-glucosamine. UTP + N-Acetyl-alpha-D-glucosamine 1-phosphate <=> Diphosphate + UDP-N-acetyl-alpha-D-glucosamine (R00416, EC 2.7.7.23). Catalysed by bifunctional UDP-N-acetylglucosamine pyrophosphorylase / glucosamine-1-phosphate N-acetyltransferase: glmU.
(5) UDP-N-acetyl-alpha-D-glucosamine => UDP-N-acetyl-3-(1-carboxyvinyl)-D-glucosamine. Phosphoenolpyruvate + UDP-N-acetyl-alpha-D-glucosamine <=> UDP-N-acetyl-3-(1-carboxyvinyl)-D-glucosamine + Orthophosphate (R00660, EC 2.5.1.7). Catalysed by UDP-N-acetylglucosamine 1-carboxyvinyltransferase: O3Y_12045.
(6) UDP-N-acetyl-3-(1-carboxyvinyl)-D-glucosamine => UDP-N-acetylmuramate. UDP-N-acetylmuramate + NAD+ <=> UDP-N-acetyl-3-(1-carboxyvinyl)-D-glucosamine + NADH + H+ (R03191, EC 1.3.1.98). Catalysed by UDP-N-acetylmuramate dehydrogenase: murB (O3Y_01460). Alternatively: UDP-N-acetylmuramate + NADP+ <=> UDP-N-acetyl-3-(1-carboxyvinyl)-D-glucosamine + NADPH + H+ (R03192, EC 1.3.1.98). Catalysed by UDP-N-acetylmuramate dehydrogenase: murB.

Reaction sequence 2:
(1) D-Fructose 6-phosphate <=> D-Mannose 6-phosphate. D-Mannose 6-phosphate <=> D-Fructose 6-phosphate (R00772, EC 5.3.1.8). Catalysed by mannose-6-phosphate isomerase: O3Y_01255, O3Y_08860; mannose-1-phosphate guanylyltransferase / mannose-6-phosphate isomerase: O3Y_01110.
(2) D-Mannose 6-phosphate <=> D-Mannose 1-phosphate (R01818, EC 5.4.2.8). Catalysed by phosphomannomutase: O3Y_01115, O3Y_18363.
(3) D-Mannose 1-phosphate <=> GDP-mannose. GTP + D-Mannose 1-phosphate <=> Diphosphate + GDP-mannose (R00885, EC 2.7.7.13). Catalysed by mannose-1-phosphate guanylyltransferase / mannose-6-phosphate isomerase: O3Y_01110.
(4) GDP-mannose => GDP-4-dehydro-6-deoxy-D-mannose. GDP-mannose <=> GDP-4-dehydro-6-deoxy-D-mannose + H2O (R00888, EC 4.2.1.47). Catalysed by GDPmannose 4,6-dehydratase: O3Y_01120.
(5) GDP-4-dehydro-6-deoxy-D-mannose => GDP-4-amino-4,6-dideoxy-alpha-D-mannose. GDP-4-amino-4,6-dideoxy-alpha-D-mannose + 2-Oxoglutarate <=> GDP-4-dehydro-6-deoxy-D-mannose + L-Glutamate (R10460, EC 2.6.1.102). Catalysed by perosamine synthetase: O3Y_01125.

Reaction sequence 3:
(1) alpha-D-Galactose => alpha-D-Galactose 1-phosphate. ATP + alpha-D-Galactose <=> ADP + alpha-D-Galactose 1-phosphate (R01092, EC 2.7.1.6). Catalysed by galactokinase: O3Y_07735.
(2) alpha-D-Galactose 1-phosphate <=> UDP-alpha-D-galactose. UDP-glucose + alpha-D-Galactose 1-phosphate <=> D-Glucose 1-phosphate + UDP-alpha-D-galactose (R00955, EC 2.7.7.12). Catalysed by UDPglucose--hexose-1-phosphate uridylyltransferase: O3Y_07740.

Reaction sequence 4 (genes listed for only part of it):
(1) alpha-D-Glucose => alpha-D-Glucose 6-phosphate. Reaction R01786 or R02189. No gene is listed for this step.
(2) alpha-D-Glucose 6-phosphate <=> D-Glucose 1-phosphate. D-Glucose 1-phosphate <=> alpha-D-Glucose 6-phosphate (R00959, EC 5.4.2.2). Catalysed by phosphoglucomutase: O3Y_10120.
(3) D-Glucose 1-phosphate <=> UDP-glucose. UTP + D-Glucose 1-phosphate <=> Diphosphate + UDP-glucose (R00289, EC 2.7.7.9). Catalysed by UTP--glucose-1-phosphate uridylyltransferase: O3Y_01820.

Further reactions:
1,6-Anhydro-N-acetyl-beta-muramate => N-Acetylmuramic acid 6-phosphate. ATP + 1,6-Anhydro-N-acetyl-beta-muramate + H2O <=> ADP + N-Acetylmuramic acid 6-phosphate (R12755, EC 2.7.1.170). Catalysed by anhydro-N-acetylmuramic acid kinase: anmK (O3Y_03230).
UDP-glucose => UDP-glucuronate. UDP-glucose + H2O + 2 NAD+ <=> UDP-glucuronate + 2 NADH + 2 H+ (R00286, EC 1.1.1.22). Catalysed by UDPglucose 6-dehydrogenase: O3Y_17173.
N-Acetyl-D-glucosamine => N-Acetyl-D-glucosamine 6-phosphate. ATP + N-Acetyl-D-glucosamine <=> ADP + N-Acetyl-D-glucosamine 6-phosphate (R01201, EC 2.7.1.59). Catalysed by N-acetylglucosamine kinase: O3Y_07440.
UDP-glucose <=> UDP-alpha-D-galactose (R00291, EC 5.1.3.2). Catalysed by UDP-glucose 4-epimerase: O3Y_17148.
D-Glucosamine 6-phosphate => D-Fructose 6-phosphate. D-Glucosamine 6-phosphate + H2O <=> D-Fructose 6-phosphate + Ammonia (R00765, EC 3.5.99.6). Catalysed by glucosamine-6-phosphate deaminase: nagB (O3Y_18283).
UDP-N-acetyl-alpha-D-glucosamine <=> UDP-N-acetyl-D-mannosamine (R00420, EC 5.1.3.14). Catalysed by UDP-N-acetylglucosamine 2-epimerase (non-hydrolysing): O3Y_04260.
Chitin => N-Acetyl-D-glucosamine. Chitin + H2O <=> N-Acetyl-D-glucosamine + Chitin (R01206, EC 3.2.1.14). Catalysed by chitinase: O3Y_09435, O3Y_13623.
N-Acetyl-D-mannosamine => N-Acetyl-D-mannosamine 6-phosphate. ATP + N-Acetyl-D-mannosamine <=> ADP + N-Acetyl-D-mannosamine 6-phosphate (R02705, EC 2.7.1.60). Catalysed by N-acylmannosamine kinase: O3Y_08625.
N-Acetyl-D-mannosamine 6-phosphate <=> N-Acetyl-D-glucosamine 6-phosphate. N-Acetyl-D-glucosamine 6-phosphate <=> N-Acetyl-D-mannosamine 6-phosphate (R02087, EC 5.1.3.9). Catalysed by N-acylglucosamine-6-phosphate 2-epimerase: O3Y_08620.
N-Acetyl-D-glucosamine 6-phosphate => D-Glucosamine 6-phosphate. N-Acetyl-D-glucosamine 6-phosphate + H2O <=> D-Glucosamine 6-phosphate + Acetate (R02059, EC 3.5.1.25). Catalysed by N-acetylglucosamine-6-phosphate deacetylase: nagA (O3Y_04615), O3Y_08630.
N-Acetyl-D-glucosamine => N-Acetyl-D-glucosamine 6-phosphate. Protein N(pi)-phospho-L-histidine + N-Acetyl-D-glucosamine <=> Protein histidine + N-Acetyl-D-glucosamine 6-phosphate (R05199, EC 2.7.1.193). Catalysed by sugar PTS system EIIA component: O3Y_04480; N-acetylglucosamine PTS system EIICBA or EIICB component: O3Y_04620.
D-Glucosamine => D-Glucosamine 6-phosphate. ATP + D-Glucosamine <=> ADP + D-Glucosamine 6-phosphate (R01961, EC 2.7.1.8). Catalysed by glucosamine kinase: O3Y_02860.
Chitin => Chitobiose. Chitin + H2O <=> Chitobiose + Chitin (R02334, EC 3.2.1.14). Catalysed by chitinase: O3Y_09435, O3Y_13623.
Chitobiose => N-Acetyl-D-glucosamine. Chitobiose + H2O <=> 2 N-Acetyl-D-glucosamine (R00022, EC 3.2.1.52). Catalysed by beta-N-acetylhexosaminidase: O3Y_03235; hexosaminidase: O3Y_02855, O3Y_10675.
Chitobiose => N-Acetyl-D-glucosamine + N-Acetyl-alpha-D-glucosamine 1-phosphate. Chitobiose + Orthophosphate <=> N-Acetyl-D-glucosamine + N-Acetyl-alpha-D-glucosamine 1-phosphate (R09942, EC 2.4.1.280). Catalysed by N,N'-diacetylchitobiose phosphorylase: O3Y_02850.
N-Acetylmuramic acid 6-phosphate <=> N-Acetyl-D-glucosamine 6-phosphate. (R)-Lactate + N-Acetyl-D-glucosamine 6-phosphate <=> N-Acetylmuramic acid 6-phosphate + H2O (R08555, EC 4.2.1.126). Catalysed by N-acetylmuramic acid 6-phosphate etherase: murQ (O3Y_00940), O3Y_03225.
N-Acetylmuramate => N-Acetylmuramic acid 6-phosphate. N-Acetylmuramate + Protein N(pi)-phospho-L-histidine <=> N-Acetylmuramic acid 6-phosphate + Protein histidine (R08559, EC 2.7.1.192). Catalysed by sugar PTS system EIIA component: O3Y_04480; N-acetylmuramic acid PTS system EIICB component: murP (O3Y_00945).
alpha-D-Glucose 6-phosphate <=> beta-D-Fructose 6-phosphate (R02740, EC 5.3.1.9). Catalysed by glucose-6-phosphate isomerase: pgi (O3Y_01735).
alpha-D-Glucose 6-phosphate <=> D-Fructose 6-phosphate (R13199, EC 5.3.1.9). Catalysed by glucose-6-phosphate isomerase: pgi.
D-Glucose 1-phosphate <=> ADP-glucose. ATP + D-Glucose 1-phosphate <=> Diphosphate + ADP-glucose (R00948, EC 2.7.7.27). Catalysed by glucose-1-phosphate adenylyltransferase: glgC (O3Y_08395), glgC (O3Y_16803).
D-Fructose => D-Fructose 6-phosphate. ATP + D-Fructose <=> ADP + D-Fructose 6-phosphate (R00760, EC 2.7.1.4). Catalysed by fructokinase: O3Y_01260, O3Y_16618.
D-Glucose => alpha-D-Glucose 6-phosphate. Protein N(pi)-phospho-L-histidine + D-Glucose <=> Protein histidine + alpha-D-Glucose 6-phosphate (R02738, EC 2.7.1.199). Catalysed by sugar PTS system EIIA component: O3Y_04480; glucose PTS system EIICB or EIICBA component: O3Y_09725.

The pathway described above: Amino sugar and nucleotide sugar metabolism - Vibrio cholerae O1 IEC224
KEGG pathway vci00520
Class: Metabolism > Glycan biosynthesis and metabolism

Modules complete in this genome:
UDP-Gal biosynthesis, Gal => UDP-Gal (M00554)
UDP-GlcNAc biosynthesis, prokaryotes, Fru-6P => UDP-GlcNAc (M00909)
UDP-MurNAc biosynthesis, Fru-6P => UDP-MurNAc (M00995)
GDP-D-Rha4N biosynthesis, Fru-6P => GDP-D-Rha4N (M01006)
GDP-Man biosynthesis, Fru-6P => GDP-Man (M01000)
